127 (SBRG/bigg_models): Cysteine Metabolism
Organism: an organism or community that the file does not name
14 reactions and 25 genes.

1. Alanyl aminopeptidase (cys-gly), EC 3.4.11.1, 3.4.11.2, 3.4.11.23
   H2O + Cys-Gly → L-Cysteine + Glycine  (cytosol)
   Genes: ECD_00232 or ECD_00936 or ECD_04126 or ECD_02415

2. Cysteine Desulfhydrase, EC 4.4.1.1, 4.4.1.28, 4.4.1.8
   H2O + L-Cysteine → Ammonium + Hydrogen sulfide + Pyruvate  (cytosol)
   Genes: ECD_03592 or ECD_02881

3. Cysteine synthase, EC 2.5.1.47, 2.5.1.65
   Hydrogen sulfide + O-Acetyl-L-serine → H+ + L-Cysteine + Acetate  (cytosol)
   Genes: ECD_02314 or ECD_02321

4. D-cysteine desulfhydrase, EC 4.4.1.15
   D-Cysteine + H2O → Hydrogen sulfide + Ammonium + Pyruvate  (cytosol)
   Genes: dcyD

5. L-cysteine sulfinic acid desulfurase, EC 4.1.1.12, 4.4.1.1
   3-Sulfino-L-alanine + 2 H+ → sulfur dioxide + L-Alanine  (cytosol)
   Genes: ECD_02661

6. 3-mercaptopyruvate sulfurtransferase, EC 2.8.1.2
   Hydrogen cyanide + Mercaptopyruvate → H+ + Pyruvate + Thiocyanate  (cytosol)
   Genes: ECD_02413

7. Sulfate adenyltransferase, EC 2.7.7.4
   ATP + GTP + H2O + Sulfate → GDP + Phosphate + Adenosine 5'-phosphosulfate + Diphosphate  (cytosol)
   Genes: ECD_02601 and ECD_02602

8. Adenylyl-sulfate kinase, EC 2.7.1.25
   Adenosine 5'-phosphosulfate + ATP → H+ + 3'-Phosphoadenylyl sulfate + ADP  (cytosol)
   Genes: ECD_02600

9. Phosphoadenylyl-sulfate reductase (thioredoxin), EC 1.8.4.8
   Reduced thioredoxin + 3'-Phosphoadenylyl sulfate → Sulfite + Adenosine 3',5'-bisphosphate + 2 H+ + Oxidized thioredoxin  (cytosol)
   Genes: (ECD_02607 and ECD_02476) or (ECD_02607 and ECD_03659)

10. 3',5'-bisphosphate nucleotidase, EC 3.1.3.7, 3.1.3.97
   Adenosine 3',5'-bisphosphate + H2O → Phosphate + AMP  (cytosol)
   Genes: ECD_04086

11. SULRi
   Sulfite + 3 NADPH + 5 H+ → 3 NADP+ + 3 H2O + Hydrogen sulfide  (cytosol)
   Genes: ECD_02608 and ECD_02609

12. Phosphoadenylyl-sulfate reductase (glutaredoxin), EC 1.8.4.8
   3'-Phosphoadenylyl sulfate + glutaredoxin (reduced) → Sulfite + 2 H+ + Adenosine 3',5'-bisphosphate + glutaredoxin (oxidized)  (cytosol)
   Genes: (ECD_02607 and ECD_00854) or (ECD_02607 and ECD_01060) or (ECD_02607 and ECD_01624) or (ECD_02607 and ECD_03468)

13. Serine O-acetyltransferase, EC 2.3.1.30
   L-Serine + Acetyl-CoA ⇌ O-Acetyl-L-serine + CoA  (cytosol)
   Genes: ECD_03465

14. S-sulfo-L-cysteine sulfite lyase
   2 Reduced glutathione + S-Sulfo-L-cysteine → Sulfite + L-Cysteine + Oxidized glutathione + H+  (cytosol)